Vitamin B6 metabolism in Gardnerella pickettii JCP8017B
Subsystem of 1261063.4 (emmamglass/bacterialvaginosis_interactions), a genome-scale metabolic model of Gardnerella pickettii JCP8017B. It holds 3 reactions and 2 genes.
The model file names no subsystems; reactions are grouped by the subsystem or pathway that their identifiers have in BiGG, VMH, KEGG or MetaCyc, so a group may be only a fragment of its pathway.
The model names genes by KEGG entries, such as gvg:HMPREF0421_20336. These are probably homologs, not this organism's own genes.

1. PYRIDOXINE-4-DEHYDROGENASE-RXN (rxn38275_c), EC 1.1.1.65
   Pyridoxol + NADP <-> Pyridoxal + NADPH + H+  (cytosol)
   Genes: gvg:HMPREF0421_20336

2. ATP:pyridoxal 5'-phosphotransferase (rxn00124_c), EC 2.7.1.35
   ATP + Pyridoxal <-> ADP + Pyridoxal phosphate + H+  (cytosol)

3. O-Phospho-4-hydroxy-L-threonine phospho-lyase (adding water) (rxn03446_c), EC 4.2.3.1
   4-(Phosphonooxy)-threonine + H2O -> 4-Hydroxy-L-threonine + Phosphate  (cytosol)
   Genes: gvh:HMPREF9231_0704

Genes: gvg:HMPREF0421_20336, gvh:HMPREF9231_0704